One subsystem of P.putidaF1_draft.xml (federatedcloud/DouglasMetabolicModels), a genome-scale metabolic model of an organism or community that the file does not name: 4 reactions and 6 genes.

reaction | equation | compartment | EC | gene rule | PMID
D Amino acid dehydrogenase | D Alanine + FAD + H2O → FADH2 + Ammonium + Pyruvate | cytosol | 1.4.99.1 | Pput_5180 | -
glycine cleavage system cytosol | CO2 + 5 10 Methylenetetrahydrofolate + Nicotinamide adenine dinucleotide reduced + Ammonium → Glycine + NAD+ + 5 6 7 8 Tetrahydrofolate | cytosol | 2.1.2.10 | Pput_1023 or Pput_5101 | -
carboxylic acid dissociation | CO2 + H2O ⇌ carbonic acid | cytosol | 4.2.1.1 | Pput_0115 | -
nitrite Reductase NADH | 5 H + 3 Nicotinamide adenine dinucleotide reduced + Nitrite → 2 H2O + 3 NAD+ + Ammonium | cytosol | 1.7.1.15, 1.7.1.4 | Pput_4015 and Pput_4014 | -

Subsystem: Nitrogen Metabolism